Pathway: Pentose phosphate pathway - Marinobacter sp. Arc7-DN-1
KEGG pathway mara00030
Organism: Marinobacter sp. Arc7-DN-1 (Prokaryotes > Bacteria > other Gammaproteobacteria > Marinobacter)
Derived from the reference map by orthology, which does not show that the pathway is active here.
Class: Metabolism > Carbohydrate metabolism

The pentose phosphate pathway is a process of glucose turnover that produces NADPH as reducing equivalents and pentoses as essential parts of nucleotides. There are two different phases in the pathway. One is irreversible oxidative phase in which glucose-6P is converted to ribulose-5P by oxidative decarboxylation, and NADPH is generated. The other is reversible non-oxidative phase in which phosphorylated sugars are interconverted to generate xylulose-5P, ribulose-5P, and ribose-5P. Phosphoribosyl pyrophosphate (PRPP) formed from ribose-5P is an activated compound used in the biosynthesis of histidine and purine/pyrimidine nucleotides. This pathway map also shows the Entner-Doudoroff pathway where 6-P-gluconate is dehydrated and then cleaved into pyruvate and glyceraldehyde-3P.

Pentose phosphate pathway (Pentose phosphate cycle) (module M00004, complete in this genome)
1) beta-D-Glucose 6-phosphate => D-Glucono-1,5-lactone 6-phosphate. beta-D-Glucose 6-phosphate + NADP+ <=> D-Glucono-1,5-lactone 6-phosphate + NADPH + H+ (R02736, EC 1.1.1.363, 1.1.1.49). Catalysed by glucose-6-phosphate 1-dehydrogenase: zwf (D0851_02215), zwf (D0851_04065). Alternatively: beta-D-Glucose 6-phosphate + NAD+ <=> D-Glucono-1,5-lactone 6-phosphate + NADH + H+ (R10907, EC 1.1.1.363). Catalysed by glucose-6-phosphate 1-dehydrogenase: zwf.
2) D-Glucono-1,5-lactone 6-phosphate => 6-Phospho-D-gluconate. D-Glucono-1,5-lactone 6-phosphate + H2O <=> 6-Phospho-D-gluconate (R02035, EC 3.1.1.31). Catalysed by 6-phosphogluconolactonase: pgl (D0851_04060).
3) 6-Phospho-D-gluconate => D-Ribulose 5-phosphate. 6-Phospho-D-gluconate + NADP+ <=> D-Ribulose 5-phosphate + CO2 + NADPH + H+ (R01528, EC 1.1.1.44). Catalysed by 6-phosphogluconate dehydrogenase: gnd (D0851_02220). Alternatively: 6-Phospho-D-gluconate + NAD+ <=> D-Ribulose 5-phosphate + CO2 + NADH + H+ (R10221, EC 1.1.1.343). Catalysed by 6-phosphogluconate dehydrogenase: gnd.
4) D-Ribulose 5-phosphate <=> D-Xylulose 5-phosphate (R01529, EC 5.1.3.1). Catalysed by ribulose-phosphate 3-epimerase: D0851_10440.
5) From the product of step 3: D-Ribulose 5-phosphate <=> D-Ribose 5-phosphate. D-Ribose 5-phosphate <=> D-Ribulose 5-phosphate (R01056, EC 5.3.1.6). Catalysed by ribose 5-phosphate isomerase A: rpiA (D0851_10085).
6) D-Ribose 5-phosphate + D-Xylulose 5-phosphate <=> Sedoheptulose 7-phosphate + D-Glyceraldehyde 3-phosphate. Sedoheptulose 7-phosphate + D-Glyceraldehyde 3-phosphate <=> D-Ribose 5-phosphate + D-Xylulose 5-phosphate (R01641, EC 2.2.1.1). Catalysed by transketolase: tkt (D0851_07915).
7) Sedoheptulose 7-phosphate + D-Glyceraldehyde 3-phosphate <=> D-Erythrose 4-phosphate + D-Fructose 6-phosphate (R08575, EC 2.2.1.2). Catalysed by transaldolase: tal (D0851_04460).
8) D-Erythrose 4-phosphate + D-Xylulose 5-phosphate <=> D-Fructose 6-phosphate + D-Glyceraldehyde 3-phosphate. D-Fructose 6-phosphate + D-Glyceraldehyde 3-phosphate <=> D-Erythrose 4-phosphate + D-Xylulose 5-phosphate (R01067, EC 2.2.1.1). Catalysed by transketolase: tkt.
9) D-Fructose 6-phosphate <=> alpha-D-Glucose 6-phosphate. alpha-D-Glucose 6-phosphate <=> D-Fructose 6-phosphate (R13199, EC 5.3.1.9). Catalysed by glucose-6-phosphate isomerase: D0851_15345.
10) alpha-D-Glucose 6-phosphate <=> beta-D-Glucose 6-phosphate (R02739, EC 5.3.1.9). Catalysed by glucose-6-phosphate isomerase: D0851_15345.

Entner-Doudoroff pathway, glucose-6P => glyceraldehyde-3P + pyruvate (module M00008, complete in this genome)
1) beta-D-Glucose 6-phosphate => D-Glucono-1,5-lactone 6-phosphate. Reaction R02736 (zwf), as in step 1 of module M00004.
2) D-Glucono-1,5-lactone 6-phosphate => 6-Phospho-D-gluconate. Reaction R02035 (pgl), as in step 2 of module M00004.
3) 6-Phospho-D-gluconate => 2-Dehydro-3-deoxy-6-phospho-D-gluconate. 6-Phospho-D-gluconate <=> 2-Dehydro-3-deoxy-6-phospho-D-gluconate + H2O (R02036, EC 4.2.1.12). Catalysed by phosphogluconate dehydratase: D0851_04040.
4) 2-Dehydro-3-deoxy-6-phospho-D-gluconate <=> D-Glyceraldehyde 3-phosphate + Pyruvate (R05605, EC 4.1.2.14). Catalysed by 2-dehydro-3-deoxyphosphogluconate aldolase / (4S)-4-hydroxy-2-oxoglutarate aldolase: D0851_04055.

Formaldehyde assimilation, ribulose monophosphate pathway (module M00345, partly present)
1) D-Ribulose 5-phosphate + Formaldehyde <=> D-arabino-Hex-3-ulose 6-phosphate. Reaction R05338. No gene is listed for this step.
2) D-arabino-Hex-3-ulose 6-phosphate <=> D-Fructose 6-phosphate. Reaction R05339. No gene is listed for this step.
3) D-Fructose 6-phosphate => D-Fructose 1,6-bisphosphate. ATP + D-Fructose 6-phosphate <=> ADP + D-Fructose 1,6-bisphosphate (R00756, EC 2.7.1.11). Catalysed by 6-phosphofructokinase 2: D0851_00180; ATP-dependent phosphofructokinase / diphosphate-dependent phosphofructokinase: D0851_17135.
4) D-Fructose 1,6-bisphosphate <=> D-Glyceraldehyde 3-phosphate. D-Fructose 1,6-bisphosphate <=> Glycerone phosphate + D-Glyceraldehyde 3-phosphate (R01068, EC 4.1.2.13). Catalysed by fructose-bisphosphate aldolase, class I: D0851_00435; fructose-bisphosphate aldolase, class II: D0851_07900.

Further reactions
* D-Ribose 5-phosphate <=> 5-Phospho-alpha-D-ribose 1-diphosphate. ATP + D-Ribose 5-phosphate <=> AMP + 5-Phospho-alpha-D-ribose 1-diphosphate (R01049, EC 2.7.6.1). Catalysed by ribose-phosphate pyrophosphokinase: D0851_17285.
* D-Xylulose 5-phosphate => D-Glyceraldehyde 3-phosphate. D-Xylulose 5-phosphate + Orthophosphate <=> Acetyl phosphate + D-Glyceraldehyde 3-phosphate + H2O (R01621, EC 4.1.2.9). Catalysed by xylulose-5-phosphate/fructose-6-phosphate phosphoketolase: D0851_04980.
* D-Fructose 6-phosphate <=> D-Fructose 1,6-bisphosphate. Diphosphate + D-Fructose 6-phosphate <=> Orthophosphate + D-Fructose 1,6-bisphosphate (R00764, EC 2.7.1.90). Catalysed by ATP-dependent phosphofructokinase / diphosphate-dependent phosphofructokinase: D0851_17135.
* alpha-D-Glucose 6-phosphate <=> beta-D-Fructose 6-phosphate (R02740, EC 5.3.1.9). Catalysed by glucose-6-phosphate isomerase: D0851_15345.
* alpha-D-Ribose 1-phosphate <=> D-Ribose 5-phosphate (R01057, EC 5.4.2.2). Catalysed by phosphoglucomutase: D0851_02210; phosphomannomutase / phosphoglucomutase: D0851_10595.
* D-Ribose 1,5-bisphosphate <=> D-Ribulose 1,5-bisphosphate (R10555, EC 5.3.1.29). Catalysed by ribose 1,5-bisphosphate isomerase: D0851_12185.

Modules complete in this genome
* Pentose phosphate pathway (Pentose phosphate cycle) (M00004)
* PRPP biosynthesis, ribose-5P => PRPP (M00005)
* Pentose phosphate pathway, oxidative phase, glucose-6P => ribulose-5P (M00006)
* Pentose phosphate pathway, non-oxidative phase, fructose-6P => ribose-5P (M00007)
* Entner-Doudoroff pathway, glucose-6P => glyceraldehyde-3P + pyruvate (M00008)
